One subsystem of W290_S156.asm1 (Gibbons-Lab/2023_cdiff_venturelli), a genome-scale metabolic model of an organism or community that the file does not name: 5 reactions and 2 genes.
The model file names no subsystems; reactions are grouped by the subsystem or pathway that their identifiers have in BiGG, VMH, KEGG or MetaCyc, so a group may be only a fragment of its pathway.

- Sn-Glycero-3-phosphocholine + H2O → Choline + Glycerol 3-phosphate + H+ in the extracellular space. Glycerophosphodiester phosphodiesterase (Glycerophosphocholine), encoded by W290_S156_k141_141_55.
- Glycerophosphoglycerol + H2O → Glycerol 3-phosphate + Glycerol + H+ in the extracellular space. Glycerophosphodiester phosphodiesterase (Glycerophosphoethanolamine), encoded by W290_S156_k141_141_55.
- Glycerophosphoserine + H2O → Glycerol 3-phosphate + H+ + L-Serine in the extracellular space. Glycerophosphodiester phosphodiesterase (Glycerophosphoserine), encoded by W290_S156_k141_141_55.
- Glycerophosphoglycerol [extracellular space] + H2O [cytosol] → Glycerol 3-phosphate [cytosol] + Glycerol [cytosol] + H+ [cytosol]. Glycerophosphodiester phosphodiesterase (Glycerophosphoglycerol), encoded by W290_S156_k141_141_55.
- H2O + NAD+ ⇌ AMP + NMN + 2 H+ in the cytosol. NAD diphosphatase, peroxisomal, encoded by W290_S156_k141_105_135.

Subsystem: Lipid Metabolism